# 2-Oxocarboxylic acid metabolism - Thermoanaerobacter wiegelii
KEGG pathway twi01210
Organism: Thermoanaerobacter wiegelii (Prokaryotes > Bacteria > Clostridia > Thermoanaerobacter)
Genes are placed on KEGG's reference pathway by orthology. The organism may not use every step.
Class: Pathway map

Valine/isoleucine biosynthesis, pyruvate => valine / 2-oxobutanoate => isoleucine (module M00019, complete in this genome):
1. Pyruvate => (S)-2-Acetolactate. (S)-2-Acetolactate + CO2 <=> 2 Pyruvate (R00226, EC 2.2.1.6). Catalysed by acetolactate synthase I/II/III large subunit: Thewi_0020; acetolactate synthase I/III small subunit: Thewi_0013.
2. (S)-2-Acetolactate <=> 3-Hydroxy-3-methyl-2-oxobutanoic acid (R05071, EC 1.1.1.86). Catalysed by ketol-acid reductoisomerase: Thewi_0014.
3. 3-Hydroxy-3-methyl-2-oxobutanoic acid => (R)-2,3-Dihydroxy-3-methylbutanoate. (R)-2,3-Dihydroxy-3-methylbutanoate + NADP+ <=> 3-Hydroxy-3-methyl-2-oxobutanoic acid + NADPH + H+ (R04440, EC 1.1.1.86). Catalysed by ketol-acid reductoisomerase: Thewi_0014.
  Alternative to steps 2-3: (S)-2-Acetolactate => (R)-2,3-Dihydroxy-3-methylbutanoate. (R)-2,3-Dihydroxy-3-methylbutanoate + NADP+ <=> (S)-2-Acetolactate + NADPH + H+ (R04439, EC 1.1.1.86). Catalysed by ketol-acid reductoisomerase: Thewi_0014.
4. (R)-2,3-Dihydroxy-3-methylbutanoate => 3-Methyl-2-oxobutanoic acid. (R)-2,3-Dihydroxy-3-methylbutanoate <=> 3-Methyl-2-oxobutanoic acid + H2O (R04441, EC 4.2.1.9). Catalysed by dihydroxy-acid dehydratase: Thewi_0019, Thewi_1725.
5. 3-Methyl-2-oxobutanoic acid <=> L-Valine. L-Valine + 2-Oxoglutarate <=> 3-Methyl-2-oxobutanoic acid + L-Glutamate (R01214, EC 2.6.1.42). Catalysed by branched-chain amino acid aminotransferase: Thewi_1022.
6. New starting compound: 2-Oxobutanoate => (S)-2-Aceto-2-hydroxybutanoate. Pyruvate + 2-Oxobutanoate <=> (S)-2-Aceto-2-hydroxybutanoate + CO2 (R08648, EC 2.2.1.6). Catalysed by acetolactate synthase I/II/III large subunit: Thewi_0020; acetolactate synthase I/III small subunit: Thewi_0013.
7. (S)-2-Aceto-2-hydroxybutanoate <=> (R)-3-Hydroxy-3-methyl-2-oxopentanoate (R05069, EC 1.1.1.86). Catalysed by ketol-acid reductoisomerase: Thewi_0014.
8. (R)-3-Hydroxy-3-methyl-2-oxopentanoate => (R)-2,3-Dihydroxy-3-methylpentanoate. (R)-2,3-Dihydroxy-3-methylpentanoate + NADP+ <=> (R)-3-Hydroxy-3-methyl-2-oxopentanoate + NADPH + H+ (R05068, EC 1.1.1.86). Catalysed by ketol-acid reductoisomerase: Thewi_0014.
9. (R)-2,3-Dihydroxy-3-methylpentanoate => (S)-3-Methyl-2-oxopentanoic acid. (R)-2,3-Dihydroxy-3-methylpentanoate <=> (S)-3-Methyl-2-oxopentanoic acid + H2O (R05070, EC 4.2.1.9). Catalysed by dihydroxy-acid dehydratase: Thewi_0019, Thewi_1725.
10. (S)-3-Methyl-2-oxopentanoic acid <=> L-Isoleucine. L-Isoleucine + 2-Oxoglutarate <=> (S)-3-Methyl-2-oxopentanoic acid + L-Glutamate (R02199, EC 2.6.1.42). Catalysed by branched-chain amino acid aminotransferase: Thewi_1022.

Ornithine biosynthesis, glutamate => ornithine (module M00028, complete in this genome):
1. L-Glutamate => N-Acetyl-L-glutamate. Acetyl-CoA + L-Glutamate <=> CoA + N-Acetyl-L-glutamate (R00259, EC 2.3.1.1). Catalysed by glutamate N-acetyltransferase / amino-acid N-acetyltransferase: Thewi_2512.
2. N-Acetyl-L-glutamate => N-Acetyl-L-glutamate 5-phosphate. ATP + N-Acetyl-L-glutamate <=> ADP + N-Acetyl-L-glutamate 5-phosphate (R02649, EC 2.7.2.8). Catalysed by acetylglutamate kinase: Thewi_2511.
3. N-Acetyl-L-glutamate 5-phosphate => N-Acetyl-L-glutamate 5-semialdehyde. N-Acetyl-L-glutamate 5-semialdehyde + Orthophosphate + NADP+ <=> N-Acetyl-L-glutamate 5-phosphate + NADPH + H+ (R03443, EC 1.2.1.38). Catalysed by N-acetyl-gamma-glutamyl-phosphate reductase: Thewi_2513.
4. N-Acetyl-L-glutamate 5-semialdehyde => N-Acetylornithine. N-Acetylornithine + 2-Oxoglutarate <=> N-Acetyl-L-glutamate 5-semialdehyde + L-Glutamate (R02283, EC 2.6.1.11). Catalysed by acetylornithine/N-succinyldiaminopimelate aminotransferase: Thewi_2510.
5. N-Acetylornithine => L-Ornithine. N-Acetylornithine + L-Glutamate <=> L-Ornithine + N-Acetyl-L-glutamate (R02282, EC 2.3.1.35). Catalysed by glutamate N-acetyltransferase / amino-acid N-acetyltransferase: Thewi_2512.

Leucine biosynthesis, 2-oxoisovalerate => 2-oxoisocaproate (module M00432, complete in this genome):
1. 3-Methyl-2-oxobutanoic acid + Acetyl-CoA => alpha-Isopropylmalate. alpha-Isopropylmalate + CoA <=> Acetyl-CoA + 3-Methyl-2-oxobutanoic acid + H2O (R01213, EC 2.3.3.13). Catalysed by 2-isopropylmalate synthase: Thewi_0015, Thewi_1774.
2. alpha-Isopropylmalate => (2R,3S)-3-Isopropylmalate. alpha-Isopropylmalate <=> 2-Isopropylmaleate + H2O (R03968, EC 4.2.1.33). Catalysed by 3-isopropylmalate/(R)-2-methylmalate dehydratase large subunit: Thewi_0016; 3-isopropylmalate/(R)-2-methylmalate dehydratase small subunit: Thewi_0017. Then: (2R,3S)-3-Isopropylmalate <=> 2-Isopropylmaleate + H2O (R04001, EC 4.2.1.33). Catalysed by 3-isopropylmalate/(R)-2-methylmalate dehydratase large subunit: Thewi_0016; 3-isopropylmalate/(R)-2-methylmalate dehydratase small subunit: Thewi_0017.
3. (2R,3S)-3-Isopropylmalate => 4-Methyl-2-oxopentanoate. (2R,3S)-3-Isopropylmalate + NAD+ <=> (2S)-2-Isopropyl-3-oxosuccinate + NADH + H+ (R04426, EC 1.1.1.85). Catalysed by 3-isopropylmalate dehydrogenase: Thewi_0018. Then: 4-Methyl-2-oxopentanoate + CO2 <=> (2S)-2-Isopropyl-3-oxosuccinate (R01652). Non-enzymatic.

Pyruvate oxidation, pyruvate => acetyl-CoA (module M00307, complete in this genome):
1. Pyruvate + Thiamin diphosphate => 2-(alpha-Hydroxyethyl)thiamine diphosphate. Pyruvate + Thiamin diphosphate <=> 2-(alpha-Hydroxyethyl)thiamine diphosphate + CO2 (R00014, EC 2.2.1.6). Catalysed by acetolactate synthase I/II/III large subunit: Thewi_0020; acetolactate synthase I/III small subunit: Thewi_0013.
2. 2-(alpha-Hydroxyethyl)thiamine diphosphate + Enzyme N6-(lipoyl)lysine => [Dihydrolipoyllysine-residue acetyltransferase] S-acetyldihydrolipoyllysine + Thiamin diphosphate. Reaction R03270. No gene is listed for this step.
3. [Dihydrolipoyllysine-residue acetyltransferase] S-acetyldihydrolipoyllysine => Acetyl-CoA + Enzyme N6-(dihydrolipoyl)lysine. Acetyl-CoA + Enzyme N6-(dihydrolipoyl)lysine <=> CoA + [Dihydrolipoyllysine-residue acetyltransferase] S-acetyldihydrolipoyllysine (R02569, EC 2.3.1.12). Catalysed by pyruvate dehydrogenase E2 component (dihydrolipoyllysine-residue acetyltransferase): Thewi_1627, Thewi_2360.
  Alternative to steps 1-3: Pyruvate => Acetyl-CoA. Pyruvate + CoA + NAD+ <=> Acetyl-CoA + CO2 + NADH + H+ (R00209, EC 1.2.1.104). Catalysed by dihydrolipoyl dehydrogenase: Thewi_0096, Thewi_0296; pyruvate dehydrogenase E2 component (dihydrolipoyllysine-residue acetyltransferase): Thewi_1627, Thewi_2360. Alternatively: 2 Reduced ferredoxin + Acetyl-CoA + CO2 + 2 H+ <=> 2 Oxidized ferredoxin + Pyruvate + CoA (R01196, EC 1.2.7.1, 1.2.7.11). Catalysed by 2-oxoglutarate/2-oxoacid ferredoxin oxidoreductase subunit alpha: Thewi_1295, Thewi_2183; 2-oxoglutarate/2-oxoacid ferredoxin oxidoreductase subunit beta: Thewi_1296, Thewi_2182; pyruvate-ferredoxin/flavodoxin oxidoreductase: Thewi_0500, Thewi_2348. Alternatively: Pyruvate + CoA + Oxidized flavodoxin <=> Acetyl-CoA + CO2 + Reduced flavodoxin (R10866, EC 1.2.8.1). Catalysed by pyruvate-ferredoxin/flavodoxin oxidoreductase: Thewi_0500, Thewi_2348.
4. Enzyme N6-(dihydrolipoyl)lysine => Enzyme N6-(lipoyl)lysine. Enzyme N6-(dihydrolipoyl)lysine + NAD+ <=> Enzyme N6-(lipoyl)lysine + NADH + H+ (R07618, EC 1.8.1.4). Catalysed by dihydrolipoyl dehydrogenase: Thewi_0096, Thewi_0296.

Citrate cycle, first carbon oxidation, oxaloacetate => 2-oxoglutarate (module M00010, partly present):
1. Oxaloacetate + Acetyl-CoA => Citrate. Reaction R00351. No gene is listed for this step.
2. Citrate => Isocitrate. Citrate <=> cis-Aconitate + H2O (R01325, EC 4.2.1.3). Catalysed by aconitate hydratase: Thewi_0532. Then: Isocitrate <=> cis-Aconitate + H2O (R01900, EC 4.2.1.3). Catalysed by aconitate hydratase: Thewi_0532. Alternatively: Citrate <=> Isocitrate (R01324, EC 4.2.1.3). Catalysed by aconitate hydratase: Thewi_0532.
3. Isocitrate => 2-Oxoglutarate. Isocitrate + NADP+ <=> Oxalosuccinate + NADPH + H+ (R01899, EC 1.1.1.42). Catalysed by isocitrate dehydrogenase: Thewi_0462. Then: Oxalosuccinate <=> 2-Oxoglutarate + CO2 (R00268, EC 1.1.1.42). Catalysed by isocitrate dehydrogenase: Thewi_0462. Alternatively: Isocitrate + NADP+ <=> 2-Oxoglutarate + CO2 + NADPH + H+ (R00267, EC 1.1.1.42). Catalysed by isocitrate dehydrogenase: Thewi_0462.

Isoleucine biosynthesis, pyruvate => 2-oxobutanoate (module M00535, partly present):
1. Pyruvate => (R)-2-Methylmalate. Reaction R07399. No gene is listed for this step.
2. (R)-2-Methylmalate => 2-Methylmaleate. (R)-2-Methylmalate <=> 2-Methylmaleate + H2O (R03896, EC 4.2.1.35). Catalysed by 3-isopropylmalate/(R)-2-methylmalate dehydratase large subunit: Thewi_0016; 3-isopropylmalate/(R)-2-methylmalate dehydratase small subunit: Thewi_0017.
3. 2-Methylmaleate => D-erythro-3-Methylmalate. 2-Methylmaleate + H2O <=> D-erythro-3-Methylmalate (R03898, EC 4.2.1.35). Catalysed by 3-isopropylmalate/(R)-2-methylmalate dehydratase large subunit: Thewi_0016; 3-isopropylmalate/(R)-2-methylmalate dehydratase small subunit: Thewi_0017.
4. D-erythro-3-Methylmalate => 2-Oxobutanoate. 2-Oxobutanoate + CO2 + NADH + H+ <=> D-erythro-3-Methylmalate + NAD+ (R00994, EC 1.1.1.85). Catalysed by 3-isopropylmalate dehydrogenase: Thewi_0018.

Further reactions:
  L-Aspartate => 4-Phospho-L-aspartate. ATP + L-Aspartate <=> ADP + 4-Phospho-L-aspartate (R00480, EC 2.7.2.4). Catalysed by aspartate kinase: Thewi_1338.
  4-Phospho-L-aspartate => L-Aspartate 4-semialdehyde. L-Aspartate 4-semialdehyde + Orthophosphate + NADP+ <=> 4-Phospho-L-aspartate + NADPH + H+ (R02291, EC 1.2.1.11). Catalysed by aspartate-semialdehyde dehydrogenase: Thewi_0917.
  Links 2-Oxoglutarate + L-Phenylalanine and L-Glutamate + Phenylpyruvate. L-Phenylalanine + 2-Oxoglutarate <=> Phenylpyruvate + L-Glutamate (R00694, EC 2.6.1.1). Catalysed by aspartate aminotransferase: Thewi_1323.
  Links 2-Oxoglutarate + L-Tyrosine and L-Glutamate + 3-(4-Hydroxyphenyl)pyruvate. L-Tyrosine + 2-Oxoglutarate <=> 3-(4-Hydroxyphenyl)pyruvate + L-Glutamate (R00734, EC 2.6.1.1). Catalysed by aspartate aminotransferase: Thewi_1323.
  2-Oxoglutarate => Succinyl-CoA. 2 Reduced ferredoxin + Succinyl-CoA + CO2 + 2 H+ <=> 2 Oxidized ferredoxin + 2-Oxoglutarate + CoA (R01197, EC 1.2.7.11, 1.2.7.3). Catalysed by 2-oxoglutarate/2-oxoacid ferredoxin oxidoreductase subunit alpha: Thewi_1295, Thewi_2183; 2-oxoglutarate/2-oxoacid ferredoxin oxidoreductase subunit beta: Thewi_1296, Thewi_2182; 2-oxoglutarate ferredoxin oxidoreductase subunit delta: Thewi_1294, Thewi_2184; 2-oxoglutarate ferredoxin oxidoreductase subunit gamma: Thewi_1297, Thewi_2181.
  2-Oxoglutarate => Succinyl-CoA. 2-Oxoglutarate + CoA + NAD+ <=> Succinyl-CoA + CO2 + NADH + H+ (R08549, EC 1.2.1.105). Catalysed by dihydrolipoyl dehydrogenase: Thewi_0096, Thewi_0296.
  2-Oxoadipate => Glutaryl-CoA. 2-Oxoadipate + CoA + NAD+ <=> Glutaryl-CoA + CO2 + NADH + H+ (R01933, EC 1.2.1.-). Catalysed by dihydrolipoyl dehydrogenase: Thewi_0096, Thewi_0296.
  3-Methyl-2-oxobutanoic acid => 2-Methylpropanoyl-CoA. 3-Methyl-2-oxobutanoic acid + CoA + NAD+ <=> 2-Methylpropanoyl-CoA + CO2 + NADH + H+ (R01210, EC 1.2.1.25). Catalysed by dihydrolipoyl dehydrogenase: Thewi_0096, Thewi_0296.
  2-Oxobutanoate <=> (S)-2-Aminobutanoate. (S)-2-Aminobutanoate + 2-Oxoglutarate <=> 2-Oxobutanoate + L-Glutamate (R10991, EC 2.6.1.42). Catalysed by branched-chain amino acid aminotransferase: Thewi_1022.
  (S)-3-Methyl-2-oxopentanoic acid => (S)-2-Methylbutanoyl-CoA. (S)-3-Methyl-2-oxopentanoic acid + CoA + NAD+ <=> (S)-2-Methylbutanoyl-CoA + CO2 + NADH + H+ (R03171, EC 1.2.1.25). Catalysed by dihydrolipoyl dehydrogenase: Thewi_0096, Thewi_0296.
  Oxaloacetate <=> L-Aspartate. L-Aspartate + 2-Oxoglutarate <=> Oxaloacetate + L-Glutamate (R00355, EC 2.6.1.1). Catalysed by aspartate aminotransferase: Thewi_1323.
  alpha-Isopropylmalate => (2R,3S)-3-Isopropylmalate. (2R,3S)-3-Isopropylmalate <=> alpha-Isopropylmalate (R10170, EC 4.2.1.33). Catalysed by 3-isopropylmalate/(R)-2-methylmalate dehydratase large subunit: Thewi_0016; 3-isopropylmalate/(R)-2-methylmalate dehydratase small subunit: Thewi_0017.
  (2R,3S)-3-Isopropylmalate => 4-Methyl-2-oxopentanoate. (2R,3S)-3-Isopropylmalate + NAD+ <=> 4-Methyl-2-oxopentanoate + CO2 + NADH + H+ (R10052, EC 1.1.1.85). Catalysed by 3-isopropylmalate dehydrogenase: Thewi_0018.
  4-Methyl-2-oxopentanoate <=> L-Leucine. L-Leucine + 2-Oxoglutarate <=> 4-Methyl-2-oxopentanoate + L-Glutamate (R01090, EC 2.6.1.42). Catalysed by branched-chain amino acid aminotransferase: Thewi_1022.
  4-Methyl-2-oxopentanoate => 3-Methylbutanoyl-CoA. 4-Methyl-2-oxopentanoate + CoA + NAD+ <=> 3-Methylbutanoyl-CoA + CO2 + NADH + H+ (R01651, EC 1.2.1.25). Catalysed by dihydrolipoyl dehydrogenase: Thewi_0096, Thewi_0296.
  2-(2'-Methylthio)ethylmalic acid <=> 3-(2'-Methylthio)ethylmalic acid (R08620, EC 4.2.1.170). Catalysed by 3-isopropylmalate/(R)-2-methylmalate dehydratase large subunit: Thewi_0016.
  Links 2-Oxo-5-methylthiopentanoic acid and Homomethionine. 2-Oxo-5-methylthiopentanoic acid + L-Amino acid <=> Homomethionine + 2-Oxo acid (R08622, EC 2.6.1.-). Catalysed by branched-chain amino acid aminotransferase: Thewi_1022.
  2-(3'-Methylthio)propylmalic acid <=> 3-(3'-Methylthio)propylmalic acid (R08624, EC 4.2.1.170). Catalysed by 3-isopropylmalate/(R)-2-methylmalate dehydratase large subunit: Thewi_0016.
  Links 2-Oxo-6-methylthiohexanoic acid and Dihomomethionine. 2-Oxo-6-methylthiohexanoic acid + L-Amino acid <=> Dihomomethionine + 2-Oxo acid (R08626, EC 2.6.1.-). Catalysed by branched-chain amino acid aminotransferase: Thewi_1022.
  2-(4'-Methylthio)butylmalic acid <=> 3-(4'-Methylthio)butylmalic acid (R08628, EC 4.2.1.170). Catalysed by 3-isopropylmalate/(R)-2-methylmalate dehydratase large subunit: Thewi_0016.
  2-(5'-Methylthio)pentylmalic acid <=> 3-(5'-Methylthio)pentylmalic acid (R08634, EC 4.2.1.170). Catalysed by 3-isopropylmalate/(R)-2-methylmalate dehydratase large subunit: Thewi_0016.
  2-(6'-Methylthio)hexylmalic acid <=> 3-(6'-Methylthio)hexylmalic acid (R08641, EC 4.2.1.170). Catalysed by 3-isopropylmalate/(R)-2-methylmalate dehydratase large subunit: Thewi_0016.
  2-(7'-Methylthio)heptylmalic acid <=> 3-(7'-Methylthio)heptylmalic acid (R08645, EC 4.2.1.170). Catalysed by 3-isopropylmalate/(R)-2-methylmalate dehydratase large subunit: Thewi_0016.

Modules complete in this genome:
  Valine/isoleucine biosynthesis, pyruvate => valine / 2-oxobutanoate => isoleucine (M00019)
  Ornithine biosynthesis, glutamate => ornithine (M00028)
  Leucine biosynthesis, 2-oxoisovalerate => 2-oxoisocaproate (M00432)
  Pyruvate oxidation, pyruvate => acetyl-CoA (M00307)
